Cardiolipin Biosynthesis CL(20:4(5Z,8Z,11Z,14Z)/16:1(9Z)/16:0/20:3(11Z,14Z,17Z)) (SMP0236394)

Organism: Homo sapiens
Category: Metabolite Pathway / Metabolic

Description
Cardiolipin (CL) is an important component of the inner mitochondrial membrane where it constitutes about 20% of the total lipid composition. It is essential for the optimal function of numerous enzymes that are involved in mitochondrial energy metabolism (Wikipedia). Cardiolipin biosynthesis occurs mainly in the mitochondria, but there also exists an alternative synthesis route for CDP-diacylglycerol that takes place in the endoplasmic reticulum. This second route may supplement this pathway. All membrane-localized enzymes are coloured dark green in the image. First, dihydroxyacetone phosphate (or glycerone phosphate) from glycolysis is used by the cytosolic enzyme glycerol-3-phosphate dehydrogenase [NAD(+)] to synthesize sn-glycerol 3-phosphate. Second, the mitochondrial outer membrane enzyme glycerol-3-phosphate acyltransferase esterifies an acyl-group to the sn-1 position of sn-glycerol 3-phosphate to form 1-acyl-sn-glycerol 3-phosphate (lysophosphatidic acid or LPA). Third, the enzyme 1-acyl-sn-glycerol-3-phosphate acyltransferase converts LPA into phosphatidic acid (PA or 1,2-diacyl-sn-glycerol 3-phosphate) by esterifying an acyl-group to the sn-2 position of the glycerol backbone. PA is then transferred to the inner mitochondrial membrane to continue cardiolipin synthesis. Fourth, magnesium-dependent phosphatidate cytidylyltransferase catalyzes the conversion of PA into CDP-diacylglycerol. Fifth, CDP-diacylglycerol--glycerol-3-phosphate 3-phosphatidyltransferase synthesizes phosphatidylglycerophosphate (PGP). Sixth, phosphatidylglycerophosphatase and protein-tyrosine phosphatase dephosphorylates PGP to form phosphatidylglycerol (PG). Last, cardiolipin synthase catalyzes the synthesis of cardiolipin by transferring a phosphatidyl group from a second CDP-diacylglycerol to PG. It requires a divalent metal cation cofactor.

Reactions among these elements
1. Dihydroxyacetone phosphate + NADH => Glycerol 3-phosphate + NAD; enzyme: Glycerol-3-phosphate dehydrogenase [NAD(+)], cytoplasmic (GPD1)
2. Arachidonyl-CoA + Glycerol 3-phosphate => Coenzyme A + LysoPA(20:4(5Z,8Z,11Z,14Z)/0:0); enzyme: Glycerol-3-phosphate acyltransferase (GPAM)
3. LysoPA(20:4(5Z,8Z,11Z,14Z)/0:0) + Palmitoleyl-CoA => PA(20:4(5Z,8Z,11Z,14Z)/16:1(9Z)) + Coenzyme A; enzyme: 1-Acyl-sn-glycerol-3-phosphate acyltransferase epsilon (AGPAT5)
4. Cytidine triphosphate + PA(20:4(5Z,8Z,11Z,14Z)/16:1(9Z)) => Pyrophosphate + CDP-DG(20:4(5Z,8Z,11Z,14Z)/16:1(9Z)); enzyme: Phosphatidate cytidylyltransferase 2 (CDS2)
5. CDP-DG(20:4(5Z,8Z,11Z,14Z)/16:1(9Z)) + Glycerol 3-phosphate => PGP(20:4(5Z,8Z,11Z,14Z)/16:1(9Z)) + Cytidine monophosphate; enzyme: CDP-diacylglycerol--glycerol-3-phosphate 3-phosphatidyltransferase, mitochondrial (PGS1)

Proteins
Glycerol-3-phosphate dehydrogenase [NAD(+)], cytoplasmic (GPD1, P21695); 1-Acyl-sn-glycerol-3-phosphate acyltransferase epsilon (AGPAT5, Q9NUQ2); Phosphatidate cytidylyltransferase 2 (CDS2, O95674); CDP-diacylglycerol--glycerol-3-phosphate 3-phosphatidyltransferase, mitochondrial (PGS1, Q32NB8); Phosphatidylglycerophosphatase and protein-tyrosine phosphatase 1 (PTPMT1, Q8WUK0); Cardiolipin synthase (CRLS1, Q9UJA2); Glycerol-3-phosphate acyltransferase

Genes in the diagram
GPAM

Metabolites
Arachidonyl-CoA; CDP-DG(20:4(5Z,8Z,11Z,14Z)/16:1(9Z)); Coenzyme A; Cytidine monophosphate; Cytidine triphosphate; Dihydroxyacetone phosphate; Glycerol 3-phosphate; Hydrogen Ion; LysoPA(20:4(5Z,8Z,11Z,14Z)/0:0); NAD; NADH; PA(20:4(5Z,8Z,11Z,14Z)/16:1(9Z)); Palmitoleyl-CoA; PG(16:0/16:0); PGP(20:4(5Z,8Z,11Z,14Z)/16:1(9Z)); Phosphate; Pyrophosphate; Water

References
PMID 16678169, PMID 21173190, PMID 22409430, PMID 18238778, PMID 16460752, PMID 24549054, PMID 7772607, PMID 14702039, PMID 17974005